Fructose and mannose metabolism in Gemella sanguinis ATCC700632
Subsystem of AGORA 1.03 Gemella sanguinis ATCC700632, a genome-scale metabolic model of Gemella sanguinis ATCC700632. It holds 8 reactions and 9 genes.

1. D-Fructose 1-Phosphate D-Glyceraldehyde-3-Phosphate-Lyase (FBA2), EC 4.1.2.13
   D-Fructose 1-phosphate ⇌ Dihydroxyacetone phosphate + D-Glyceraldehyde  (cytosol)
   Genes: g.241224.CDS.1519

2. Triokinase (TRIOK), EC 2.7.1.28
   ATP + D-Glyceraldehyde → ADP + Glyceraldehyde 3-phosphate + proton  (cytosol)
   Genes: g.241224.CDS.456 or g.241224.CDS.25

3. Fucokinase (FK), EC 2.7.1.52
   ATP + L-fucose → ADP + L-Fucose 1-phosphate + proton  (cytosol)
   Genes: g.241224.CDS.1228

4. mannitol-1-phosphate 5-dehydrogenase (M1PD), EC 1.1.1.17
   D-Mannitol 1-phosphate + Nicotinamide adenine dinucleotide ⇌ D-Fructose 6-phosphate + proton + Nicotinamide adenine dinucleotide - reduced  (cytosol)
   Genes: g.241224.CDS.909 or g.241224.CDS.909

5. Mannose-6-Phosphate Isomerase (MAN6PI), EC 5.3.1.8
   D-Mannose 6-phosphate ⇌ D-Fructose 6-phosphate  (cytosol)
   Genes: g.241224.CDS.1326

6. sorbitol-6-phosphate dehydrogenase (SBTPD), EC 1.1.1.140
   Nicotinamide adenine dinucleotide + D-Sorbitol 6-phosphate ⇌ D-Fructose 6-phosphate + proton + Nicotinamide adenine dinucleotide - reduced  (cytosol)
   Genes: g.241224.CDS.421 or g.241224.CDS.421

7. xylose isomerase (XYLI2), EC 5.3.1.5
   D-glucose ⇌ D-Fructose  (cytosol)
   Genes: g.241224.CDS.282

8. Hexokinase (D-Fructose:ATP) (HEX7), EC 2.7.1.1, 2.7.1.4
   ATP + D-Fructose → ADP + D-Fructose 6-phosphate + proton  (cytosol)
   Genes: g.241224.CDS.880

Genes: g.241224.CDS.1519, g.241224.CDS.1228, g.241224.CDS.880, g.241224.CDS.909, g.241224.CDS.1326, g.241224.CDS.421, g.241224.CDS.456, g.241224.CDS.25, g.241224.CDS.282